One subsystem of E. coli iJR904 (bioasp/meneco-pp), a genome-scale metabolic model of an organism or community that the file does not name: 33 reactions.
The model file names no subsystems; reactions are grouped by the subsystem or pathway that their identifiers have in BiGG, VMH, KEGG or MetaCyc, so a group may be only a fragment of its pathway.

reaction | equation | compartment | EC | gene rule | PMID
D-alanine-D-alanine dipeptidase | D-Alanyl-D-alanine + H2O → 2 ala-D | cytosol | 3.4.13.22 | - | -
Murein D,D-endopeptidase (murein3px4p) (periplasm) | H2O + Two disacharide linked murein units, tripeptide crosslinked tetrapeptide (A2pm->D-ala) (middle of chain) → Two linked disacharide tetrapeptide and tripeptide murein units (uncrosslinked, middle of chain) | periplasm | - | - | -
Murein lytic transglycosylase (murein4p3p) (periplasm) | Two linked disacharide tetrapeptide and tripeptide murein units (uncrosslinked, middle of chain) → N-Acetyl-D-glucosamine(anhydrous)N-Acetylmuramyl-tetrapeptide + N-Acetyl-D-glucosamine(anhydrous)N-Acetylmuramyl-tripeptide | periplasm | - | - | -
N-Acetyl-D-glucosamine(anhydrous)N-Acetylmuramyl-tripeptide amidase (periplasm) | N-Acetyl-D-glucosamine(anhydrous)N-Acetylmuramyl-tripeptide + H2O → L-alanine-D-glutamate-meso-2,6-diaminoheptanedioate + N-Acetyl-D-glucosamine(anhydrous)N-Acetylmuramic acid | periplasm | - | - | -
Tripeptide (LalaDgluMdap) transport via ABC system (periplasm) | ATP C10H12N5O13P3 [cytosol] + H2O [cytosol] + L-alanine-D-glutamate-meso-2,6-diaminoheptanedioate [periplasm] → ADP C10H12N5O10P2 [cytosol] + H+ [cytosol] + L-alanine-D-glutamate-meso-2,6-diaminoheptanedioate [cytosol] + Phosphate [cytosol] | several | - | - | -
L-alanyl-gamma-D-glutamyl-meso-diaminopimelate hydrolase | L-alanine-D-glutamate-meso-2,6-diaminoheptanedioate + H2O → L-alanine-D-glutamate + Meso-2,6-Diaminoheptanedioate | cytosol | - | - | -
L-alanyl-gamma-glutamate epimerase | L-alanine-D-glutamate ⇌ L-alanine-L-glutamate | cytosol | 5.1.1.20 | - | -
L-alanyl-gamma-L-glutamate peptidase | L-alanine-L-glutamate + H2O → glu-L + ala-L | cytosol | 3.4.13.18 | - | -
UDP-N-acetylmuramate:L-alanyl-gamma-D-glutamyl-meso-diaminopimelate ligase | L-alanine-D-glutamate-meso-2,6-diaminoheptanedioate + ATP C10H12N5O13P3 + UDP-N-acetylmuramate → ADP C10H12N5O10P2 + H+ + UDP-N-acetylmuramoyl-L-alanyl-D-gamma-glutamyl-meso-2,6-diaminopimelate + Phosphate | cytosol | - | - | -
GlcNAc-anhMurNAc transport in via proton symport (periplasm) | N-Acetyl-D-glucosamine(anhydrous)N-Acetylmuramic acid [periplasm] + H+ [periplasm] → H+ [cytosol] + N-Acetyl-D-glucosamine(anhydrous)N-Acetylmuramic acid [cytosol] | several | - | - | -
N-Acetyl-D-glucosamine(anhydrous)N-Acetylmuramyl beta -1,4-N-acetylglucosaminidase | N-Acetyl-D-glucosamine(anhydrous)N-Acetylmuramic acid + H2O → N-Acetyl-D-glucosamine + 1,6-anhydrous-N-Acetylmuramate | cytosol | - | - | -
N-acetylglucosamine kinase | N-Acetyl-D-glucosamine + ATP C10H12N5O13P3 → ADP C10H12N5O10P2 + H+ + N-Acetyl-D-glucosamine 6-phosphate | cytosol | 2.7.1.59 | - | -
1,6-anhydrous-N-Acetylmuramate kinase | 1,6-anhydrous-N-Acetylmuramate + ATP C10H12N5O13P3 + H2O → ADP C10H12N5O10P2 + H+ + N-acetylmuramate 6-phosphate | cytosol | - | - | -
GlcNAc-anhMurNAc tripeptide transport in via proton symport (periplasm) | N-Acetyl-D-glucosamine(anhydrous)N-Acetylmuramyl-tripeptide [periplasm] + H+ [periplasm] → N-Acetyl-D-glucosamine(anhydrous)N-Acetylmuramyl-tripeptide [cytosol] + H+ [cytosol] | several | - | - | -
N-Acetyl-D-glucosamine(anhydrous)N-Acetylmuramyl-tetrapeptide amidase (periplasm) | N-Acetyl-D-glucosamine(anhydrous)N-Acetylmuramyl-tetrapeptide + H2O → L-alanine-D-glutamate-meso-2,6-diaminoheptanedioate-D-alanine + N-Acetyl-D-glucosamine(anhydrous)N-Acetylmuramic acid | periplasm | - | - | -
Tetrapeptide L,D-carboxypeptidase (periplasm) | L-alanine-D-glutamate-meso-2,6-diaminoheptanedioate-D-alanine + H2O → L-alanine-D-glutamate-meso-2,6-diaminoheptanedioate + ala-D | periplasm | - | - | -
Tetrapeptide (LalaDgluMdapDala) transport via ABC system (periplasm) | ATP C10H12N5O13P3 [cytosol] + H2O [cytosol] + L-alanine-D-glutamate-meso-2,6-diaminoheptanedioate-D-alanine [periplasm] → ADP C10H12N5O10P2 [cytosol] + L-alanine-D-glutamate-meso-2,6-diaminoheptanedioate-D-alanine [cytosol] + H+ [cytosol] + Phosphate [cytosol] | several | - | - | -
Tetrapeptide L,D-carboxypeptidase | L-alanine-D-glutamate-meso-2,6-diaminoheptanedioate-D-alanine + H2O → L-alanine-D-glutamate-meso-2,6-diaminoheptanedioate + ala-D | cytosol | - | - | -
UDP-N-acetylmuramate:L-alanyl-gamma-D-glutamyl-meso-diaminopimelate-D-alanine ligase | L-alanine-D-glutamate-meso-2,6-diaminoheptanedioate-D-alanine + ATP C10H12N5O13P3 + UDP-N-acetylmuramate → ADP C10H12N5O10P2 + H+ + Phosphate + UDP-N-acetylmuramoyl-L-alanyl-D-gamma-glutamyl-meso-2,6-diaminopimelate-D-alanine | cytosol | - | - | -
UDP-N-acetylmuramoyl-L-alanyl-D-gamma-glutamyl-meso-2,6-diaminopimelate-D-alanine L,D-carboxypeptidase | H2O + UDP-N-acetylmuramoyl-L-alanyl-D-gamma-glutamyl-meso-2,6-diaminopimelate-D-alanine → UDP-N-acetylmuramoyl-L-alanyl-D-gamma-glutamyl-meso-2,6-diaminopimelate + ala-D | cytosol | - | - | -
N-Acetyl-D-glucosamine(anhydrous)N-Acetylmuramyl-tetrapeptide L,D-carboxypeptidase (periplasmic) | N-Acetyl-D-glucosamine(anhydrous)N-Acetylmuramyl-tetrapeptide + H2O → N-Acetyl-D-glucosamine(anhydrous)N-Acetylmuramyl-tripeptide + ala-D | periplasm | - | - | -
GlcNAc-anhMurNAc tetrapeptide transport in via proton symport (periplasm) | N-Acetyl-D-glucosamine(anhydrous)N-Acetylmuramyl-tetrapeptide [periplasm] + H+ [periplasm] → H+ [cytosol] + N-Acetyl-D-glucosamine(anhydrous)N-Acetylmuramyl-tetrapeptide [cytosol] | several | - | - | -
N-Acetyl-D-glucosamine(anhydrous)N-Acetylmuramyl-tetrapeptide amidase | N-Acetyl-D-glucosamine(anhydrous)N-Acetylmuramyl-tetrapeptide + H2O → L-alanine-D-glutamate-meso-2,6-diaminoheptanedioate-D-alanine + N-Acetyl-D-glucosamine(anhydrous)N-Acetylmuramic acid | cytosol | - | - | -
N-Acetyl-D-glucosamine(anhydrous)N-Acetylmuramyl-tetrapeptide L,D-carboxypeptidase | N-Acetyl-D-glucosamine(anhydrous)N-Acetylmuramyl-tetrapeptide + H2O → N-Acetyl-D-glucosamine(anhydrous)N-Acetylmuramyl-tripeptide + ala-D | cytosol | - | - | -
N-Acetyl-D-glucosamine(anhydrous)N-Acetylmuramyl-tetrapeptide beta -1,4-N-acetylglucosaminidase | N-Acetyl-D-glucosamine(anhydrous)N-Acetylmuramyl-tetrapeptide + H2O → N-Acetyl-D-glucosamine + 1,6-anhydrous-N-Acetylmuramyl-tetrapeptide | cytosol | - | - | -
Anhydrous-N-Acetylmuramyl-tetrapeptide amidase | 1,6-anhydrous-N-Acetylmuramyl-tetrapeptide + H2O → L-alanine-D-glutamate-meso-2,6-diaminoheptanedioate-D-alanine + 1,6-anhydrous-N-Acetylmuramate | cytosol | - | - | -
Murein D,D-endopeptidase (murein5px4p) (periplasm) | H2O + Two disacharide linked murein units, pentapeptide crosslinked tetrapeptide (A2pm->D-ala) (middle of chain) → Two linked disacharide pentapeptide and tetrapeptide murein units (uncrosslinked, middle of chain) | periplasm | - | - | -
Murein L,D-endopeptidase (murein3px3p) (periplasm) | H2O + Two disacharide linked murein units, tripeptide crosslinked tripeptide (A2pm->A2pm) (middle of chain) → Two linked disacharide tripeptide murein units (uncrosslinked, middle of chain) | periplasm | - | - | -
Murein lytic transglycosylase (murein3p3p) (periplasm) | Two linked disacharide tripeptide murein units (uncrosslinked, middle of chain) → 2 N-Acetyl-D-glucosamine(anhydrous)N-Acetylmuramyl-tripeptide | periplasm | - | - | -
Murein L,D-endopeptidase (murein5px3p) (periplasm) | H2O + Two disacharide linked murein units, pentapeptide corsslinked tripeptide (A2pm->A2pm) (middle of chain) → Two linked disacharide pentapeptide and tripeptide murein units (uncrosslinked, middle of chain) | periplasm | - | - | -
Murein lytic transglycosylase (murein4px4p4p) (periplasm) | Three disacharide linked murein units (tetrapeptide crosslinked tetrapeptide (A2pm->D-ala), one uncrosslinked tetrapaptide) (middle of chain) → N-Acetyl-D-glucosamine(anhydrous)N-Acetylmuramyl-tetrapeptide + Two disacharide linked murein units, tetrapeptide corsslinked tetrapeptide (A2pm->D-ala) (middle of chain) | periplasm | - | - | -
Murein D,D-endopeptidase (murein4px4p) (periplasm) | H2O + Two disacharide linked murein units, tetrapeptide corsslinked tetrapeptide (A2pm->D-ala) (middle of chain) → Two linked disacharide tetrapeptide murein units (uncrosslinked, middle of chain) | periplasm | - | - | -
Murein lytic transglycosylase (murein4p4p) (periplasm) | Two linked disacharide tetrapeptide murein units (uncrosslinked, middle of chain) → 2 N-Acetyl-D-glucosamine(anhydrous)N-Acetylmuramyl-tetrapeptide | periplasm | - | - | -

Subsystem: Murein Recycling